Path2Models BMID000000142118: Purine metabolism
Organism: Sinorhizobium meliloti GR4
94 reactions and 94 genes.
The model assigns no subsystems; reactions are grouped by the KEGG pathway of their KEGG reaction, so a group may be only a fragment of its pathway. Arrows are two-way because the pipeline did not curate directions.

reaction | equation | compartment | EC | gene rule | PMID
MNXR4545_i: ATP:pyruvate 2-O-phosphotransferase | pyruvate + ATP <=> H(+) + ADP + phosphoenolpyruvate | intracellular | 2.7.1.40 | C770_GR4Chr2916 or C770_GR4Chr1174 | -
MNXR59149_i: GTP:pyruvate 2-O-phosphotransferase | H(+) + pyruvate + GTP <=> H(+) + GDP(2-) + phosphoenolpyruvate | intracellular | 2.7.1.40 | C770_GR4Chr2916 or C770_GR4Chr1174 | -
MNXR55888_i: 2'-Deoxyguanosine 5'-diphosphate:oxidized-thioredoxin 2'-oxidoreductase | thioredoxin + GDP(2-) <=> thioredoxin disulfide + H2O + dGDP | intracellular | 1.17.4.1 | C770_GR4Chr1578 | -
MNXR55214_i: ATP:dGMP phosphotransferase | dGDP + ADP <=> ATP + dGMP(2-) | intracellular | 2.7.4.12, 2.7.4.8 | C770_GR4Chr1157 | -
MNXR3881_i: 2'-Deoxyguanosine 5'-monophosphate phosphohydrolase | H2O + dGMP(2-) <=> 2'-deoxyguanosine + phosphate | intracellular | 3.1.3.2, 3.1.3.31, 3.1.3.5, 3.1.3.6, 3.6.1.11 | C770_GR4Chr1552 or C770_GR4Chr2929 | -
MNXR4525_i: Deoxyguanosine:orthophosphate ribosyltransferase | guanine + 2-deoxy-alpha-D-ribose 1-phosphate(2-) <=> 2'-deoxyguanosine + phosphate | intracellular | 2.4.2.1, 2.4.2.4 | C770_GR4Chr0136 | -
MNXR3905_i: dGTP triphosphohydrolase | H2O + dGTP(3-) <=> H(+) + triphosphate(4-) + 2'-deoxyguanosine | intracellular | 3.1.5.1 | C770_GR4Chr1541 | -
MNXR1527_i: ATP:deoxyguanosine 5'-phosphotransferase | H(+) + dGMP(2-) + ADP <=> ATP + 2'-deoxyguanosine | intracellular | 2.7.1.113, 2.7.1.74 | C770_GR4Chr1552 or C770_GR4Chr2929 | -
MNXR3894_i: 2'-Deoxyguanosine 5'-triphosphate diphosphohydrolase | H2O + dGTP(3-) <=> H(+) + diphosphate(3-) + dGMP(2-) | intracellular | 3.5.4.25, 3.6.1.-, 3.6.1.19, 3.6.1.23, 3.6.1.55, 3.6.1.56 | C770_GR4Chr0383 | -
MNXR55597_i: 5-phosphoribosylamine:diphosphate phospho-alpha-D-ribosyltransferase (glutamate-amidating) | H2O + L-glutamine zwitterion + 5-phosphoribosyl diphosphate <=> diphosphate(3-) + 5-phosphonato-D-ribosylaminium(1-) + L-glutamate | intracellular | 2.4.2.14 | C770_GR4Chr1133 | -
MNXR32727_i: Xanthosine-5'-phosphate:L-glutamine amido-ligase (AMP-forming) | H2O + 5'-xanthylate(2-) + ATP + L-glutamine zwitterion <=> 2 H(+) + diphosphate(3-) + GMP(3-) + AMP + L-glutamate | intracellular | 6.3.4.1, 6.3.5.2 | C770_GR4Chr0322 or C770_GR4Chr3222 | -
MNXR55855_i: 5'-Phosphoribosylformylglycinamide:L-glutamine amido-ligase (ADP-forming) | H2O + ATP + L-glutamine zwitterion + N(2)-formyl-N(1)-(5-phospho-D-ribosyl)glycinamide(2-) <=> H(+) + 2-(Formamido)-N1-(5-prime-phosphoribosyl)acetamidine + ADP + L-glutamate + phosphate | intracellular | 6.3.5.3 | C770_GR4Chr1824 or C770_GR4Chr1825 or C770_GR4Chr1829 | -
MNXR55853_i: 2-(Formamido)-N1-(5-phosphoribosyl)acetamidine cyclo-ligase (ADP-forming) | H(+) + ATP + 2-(Formamido)-N1-(5-prime-phosphoribosyl)acetamidine <=> H(+) + 5-amino-1-(5-phosphonato-D-ribosyl)imidazol-3-ium + ADP + phosphate | intracellular | 6.3.3.1 | C770_GR4Chr1193 | -
MNXR590_i: 5-amino-1-(5-phospho-D-ribosyl)imidazole:carbon-dioxide ligase (ADP-forming) | 2 H(+) + 5-carboxylatoamino-1-(5-O-phosphonato-D-ribosyl)imidazole(3-) + ADP + phosphate <=> ATP + 5-amino-1-(5-phosphonato-D-ribosyl)imidazol-3-ium + bicarbonate | intracellular | 6.3.4.18 | C770_GR4Chr2912 | -
MNXR2788_i: Xanthosine-5'-phosphate:ammonia ligase (AMP-forming) | 2 H(+) + diphosphate(3-) + GMP(3-) + AMP <=> NH4(+) + 5'-xanthylate(2-) + ATP | intracellular | 6.3.4.1, 6.3.5.2 | C770_GR4Chr0322 or C770_GR4Chr3222 | -
MNXR59879_i: Ureidoglycine aminohydrolase | H2O + (S)-2-ureidoglycine <=> NH4(+) + (-)-ureidoglycolate | intracellular | 3.5.3.-, 3.5.3.9 | C770_RS26870 [C770_GR4pD0225] | -
MNXR1403_i: Deoxyadenosine aminohydrolase | H(+) + H2O + 2'-deoxyadenosine <=> NH4(+) + 2'-deoxyinosine | intracellular | 3.5.4.17, 3.5.4.4 | C770_GR4Chr0139 | -
MNXR4527_i: Deoxyinosine:orthophosphate ribosyltransferase | hypoxanthine + 2-deoxy-alpha-D-ribose 1-phosphate(2-) <=> phosphate + 2'-deoxyinosine | intracellular | 2.4.2.1, 2.4.2.4 | C770_GR4Chr0136 | -
MNXR466_i: Adenosine aminohydrolase | H(+) + H2O + adenosine <=> NH4(+) + inosine | intracellular | 3.5.4.4 | C770_GR4Chr0139 | -
MNXR3873_i: Inosine 5'-monophosphate phosphohydrolase | inosine + phosphate <=> IMP(2-) + H2O | intracellular | 3.1.3.1, 3.1.3.31, 3.1.3.5 | C770_GR4Chr1552 or C770_GR4Chr2929 | -
MNXR54990_i: IMP:L-aspartate ligase (GDP-forming) | H(+) + IMP(2-) + L-aspartate(1-) + GTP <=> 2 H(+) + GDP(2-) + N(6)-(1,2-dicarboxylatoethyl)-AMP(4-) + phosphate | intracellular | 6.3.4.4 | C770_GR4Chr2852 | -
MNXR514_i: N6-(1,2-dicarboxyethyl)AMP AMP-lyase (fumarate-forming) | AMP + fumarate(2-) <=> N(6)-(1,2-dicarboxylatoethyl)-AMP(4-) | intracellular | 4.3.2.2 | C770_GR4Chr1810 | -
MNXR55568_i: ATP:GMP phosphotransferase | H(+) + GMP(3-) + ATP <=> GDP(2-) + ADP | intracellular | 2.7.4.8 | C770_GR4Chr1157 | -
MNXR59154_i: polyribonucleotide:phosphate guanylyltransferase | A 3'-phosphopolynucleotide + phosphate <=> GDP(2-) + A 3'-phosphopolynucleotide | intracellular | 2.7.7.8 | C770_GR4Chr0252 | -
MNXR59152_i: polyribonucleotide:phosphate adenylyltransferase | A 3'-phosphopolynucleotide + phosphate <=> A 3'-phosphopolynucleotide + ADP | intracellular | 2.7.7.8 | C770_GR4Chr0252 | -
MNXR59150_i: ATP:polynucleotide adenylyltransferase | ATP + A 3'-phosphopolynucleotide <=> diphosphate(3-) + A 3'-phosphopolynucleotide | intracellular | 2.7.7.19, 2.7.7.48, 2.7.7.6 | C770_GR4Chr1072 or C770_GR4Chr1364 or C770_GR4Chr1365 or C770_GR4Chr1397 | -
MNXR59156_i: GTP:RNA guanylyltransferase (DNA-directed) | A 3'-phosphopolynucleotide + GTP <=> diphosphate(3-) + A 3'-phosphopolynucleotide | intracellular | 2.7.7.48, 2.7.7.6 | C770_GR4Chr1072 or C770_GR4Chr1364 or C770_GR4Chr1365 or C770_GR4Chr1397 | -
MNXR14582_i: Deoxyadenosine 5'-triphosphate:DNA deoxynucleotidyltransferase (DNA-directed) | diphosphate(3-) + DNA <=> dATP + DNA | intracellular | 2.7.7.7 | C770_GR4Chr0006 or C770_GR4Chr0178 or C770_GR4Chr0238 or C770_GR4Chr0343 or C770_GR4Chr1165 or C770_GR4Chr1305 or C770_GR4Chr1634 or C770_GR4Chr3429 or C770_RS24950 [C770_GR4pC1295] | -
MNXR55765_i: ATP:dADP phosphotransferase | ATP + dADP <=> dATP + ADP | intracellular | 2.7.4.6 | C770_GR4Chr1174 or C770_GR4Chr2916 | -
MNXR59224_i: dATP:pyruvate 2-O-phosphotransferase | pyruvate + dATP <=> H(+) + dADP + phosphoenolpyruvate | intracellular | 2.7.1.40 | C770_GR4Chr2916 or C770_GR4Chr1174 | -
MNXR55886_i: 2'-Deoxyadenosine 5'-diphosphate:oxidized-thioredoxin 2'-oxidoreductase | thioredoxin + ADP <=> thioredoxin disulfide + H2O + dADP | intracellular | 1.17.4.1 | C770_GR4Chr1578 | -
MNXR55198_i: ATP:dAMP phosphotransferase | dADP + ADP <=> ATP + dAMP | intracellular | 2.7.4.11, 2.7.4.3 | C770_GR4Chr1394 | -
MNXR3879_i: 2'-Deoxyadenosine 5'-monophosphate phosphohydrolase | H2O + dAMP <=> 2'-deoxyadenosine + phosphate | intracellular | 3.1.3.5 | C770_GR4Chr1552 or C770_GR4Chr2929 | -
MNXR4523_i: Deoxyadenosine:orthophosphate ribosyltransferase | adenine + 2-deoxy-alpha-D-ribose 1-phosphate(2-) <=> 2'-deoxyadenosine + phosphate | intracellular | 2.4.2.1, 2.4.2.4 | C770_GR4Chr0136 | -
MNXR1405_i: ATP:deoxyadenosine 5'-phosphotransferase | H(+) + dAMP + ADP <=> ATP + 2'-deoxyadenosine | intracellular | 2.7.1.74, 2.7.1.76 | C770_GR4Chr1552 or C770_GR4Chr2929 | -
MNXR59293_i: dGTP:pyruvate 2-O-phosphotransferase | pyruvate + dGTP(3-) <=> H(+) + dGDP + phosphoenolpyruvate | intracellular | 2.7.1.40 | C770_GR4Chr2916 or C770_GR4Chr1174 | -
MNXR55762_i: ATP:dGDP phosphotransferase | H(+) + ATP + dGDP <=> dGTP(3-) + ADP | intracellular | 2.7.4.6 | C770_GR4Chr1174 or C770_GR4Chr2916 | -
MNXR14583_i: Deoxyguanosine 5'-triphosphate:DNA deoxynucleotidyltransferase (DNA-directed) | diphosphate(3-) + DNA <=> dGTP(3-) + DNA | intracellular | 2.7.7.7 | C770_GR4Chr0006 or C770_GR4Chr0178 or C770_GR4Chr0238 or C770_GR4Chr0343 or C770_GR4Chr1165 or C770_GR4Chr1305 or C770_GR4Chr1634 or C770_GR4Chr3429 or C770_RS24950 [C770_GR4pC1295] | -
MNXR54984_i: AMP:diphosphate phospho-D-ribosyltransferase | adenine + 5-phosphoribosyl diphosphate <=> diphosphate(3-) + AMP | intracellular | 2.4.2.7, 2.4.2.8 | C770_GR4Chr2466 | -
MNXR55640_i: IMP:diphosphate phospho-D-ribosyltransferase | hypoxanthine + 5-phosphoribosyl diphosphate <=> diphosphate(3-) + IMP(2-) | intracellular | 2.4.2.8 | C770_GR4Chr2765 | -
MNXR3100_i: IMP:NAD+ oxidoreductase | H(+) + NADH(2-) + 5'-xanthylate(2-) <=> IMP(2-) + H2O + NAD(+) | intracellular | 1.1.1.205 | C770_GR4Chr0756 | -
MNXR3904_i: Inosine 5'-triphosphate pyrophosphohydrolase | H2O + ITP(3-) <=> H(+) + diphosphate(3-) + IMP(2-) | intracellular | 3.6.1.-, 3.6.1.19, 3.6.1.8 | C770_GR4Chr1486 or C770_GR4Chr0383 | -
MNXR3099_i: IMP 1,2-hydrolase (decyclizing) | IMP(2-) + H2O <=> 5-formamido-1-(5-phospho-D-ribosyl)imidazole-4-carboxamide(2-) | intracellular | 2.1.2.3, 3.5.4.10 | C770_GR4Chr3418 | -
MNXR588_i: 10-Formyltetrahydrofolate:5'-phosphoribosyl-5-amino-4-imidazolecarboxamide formyltransferase | 10-formyltetrahydrofolate(2-) + 5-amino-1-(5-phospho-D-ribosyl)imidazole-4-carboxamide(2-) <=> 5-formamido-1-(5-phospho-D-ribosyl)imidazole-4-carboxamide(2-) + (6S)-5,6,7,8-tetrahydrofolate | intracellular | 2.1.2.3 | C770_GR4Chr3418 or C770_GR4Chr1192 or C770_GR4Chr2492 | -
MNXR589_i: 5-formaminoimidazole-4-carboxamide-1-beta-D-ribofuranosyl 5'-monophosphate synthetase | ATP + 5-amino-1-(5-phospho-D-ribosyl)imidazole-4-carboxamide(2-) + formate <=> 5-formamido-1-(5-phospho-D-ribosyl)imidazole-4-carboxamide(2-) + ADP + phosphate | intracellular | 6.3.4.- | C770_GR4Chr3418 | -
MNXR2551_i: 10-Formyltetrahydrofolate:5'-phosphoribosylglycinamide formyltransferase | H(+) + N(2)-formyl-N(1)-(5-phospho-D-ribosyl)glycinamide(2-) + (6S)-5,6,7,8-tetrahydrofolate <=> 10-formyltetrahydrofolate(2-) + N(1)-(5-phospho-D-ribosyl)glycinamide(1-) | intracellular | 2.1.2.2 | C770_GR4Chr1192 or C770_GR4Chr2492 or C770_GR4Chr3418 | -
MNXR4421_i: 5-Phospho-D-ribosylamine:glycine ligase (ADP-forming) | H(+) + N(1)-(5-phospho-D-ribosyl)glycinamide(1-) + ADP + phosphate <=> glycine + ATP + 5-phosphonato-D-ribosylaminium(1-) | intracellular | 6.3.4.13 | C770_GR4Chr0855 | -
MNXR56494_i: 5'-Inosinate phosphoribohydrolase | hypoxanthine + D-ribose 5-phosphate <=> IMP(2-) + H2O | intracellular | 3.2.2.12 | C770_GR4Chr2765 | -
MNXR56050_i: XMP:pyrophosphate phosphoribosyltransferase | 9H-xanthine + 5-phosphoribosyl diphosphate <=> diphosphate(3-) + 5'-xanthylate(2-) | intracellular | 2.4.2.22, 2.4.2.8 | C770_GR4Chr2765 or C770_GR4Chr1676 | -
MNXR55611_i: GMP:diphosphate 5-phospho-alpha-D-ribosyltransferase | guanine + 5-phosphoribosyl diphosphate <=> diphosphate(3-) + GMP(3-) | intracellular | 2.4.2.22, 2.4.2.7, 2.4.2.8 | C770_GR4Chr2765 or C770_GR4Chr1676 or C770_GR4Chr2466 | -
MNXR3882_i: Guanosine 5'-monophosphate phosphohydrolase | guanosine + phosphate <=> GMP(3-) + H2O | intracellular | 3.1.3.1, 3.1.3.2, 3.1.3.25, 3.1.3.31, 3.1.3.5, 3.1.3.6, 3.6.1.11 | C770_GR4Chr1552 or C770_GR4Chr2929 | -
MNXR3897_i: GTP diphosphohydrolase (diphosphate-forming) | H2O + GTP <=> H(+) + diphosphate(3-) + GMP(3-) | intracellular | 3.5.4.25, 3.6.1.19, 3.6.1.55, 3.6.1.8, 3.6.1.9 | C770_GR4Chr1486 or C770_GR4Chr0383 | -
MNXR4764_i: ATP:sulfate adenylyltransferase | H(+) + ATP + sulfate <=> diphosphate(3-) + adenosine 5'-phosphosulfate | intracellular | 2.7.7.4 | C770_GR4Chr0944 or C770_GR4Chr0945 or C770_RS23710 [C770_GR4pC1009] or C770_RS23715 [C770_GR4pC1010] or C770_RS29945 [C770_GR4pD0848] or C770_RS29950 [C770_GR4pD0849] | -
MNXR513_i: ATP:adenylylsulfate 3'-phosphotransferase | H(+) + 3'-phosphoadenosine-5'-phosphosulfate + ADP <=> adenosine 5'-phosphosulfate + ATP | intracellular | 2.7.1.25 | C770_RS23710 [C770_GR4pC1009] or C770_RS29945 [C770_GR4pD0848] or C770_GR4Chr2588 or C770_RS29940 [C770_GR4pD0847] | -
MNXR3896_i: XTP pyrophosphohydrolase | H(+) + diphosphate(3-) + 5'-xanthylate(2-) <=> XTP(3-) + H2O | intracellular | 3.6.1.-, 3.6.1.19 | C770_GR4Chr0383 | -
MNXR3901_i: ATP diphosphohydrolase (diphosphate-forming) | H2O + ATP <=> H(+) + diphosphate(3-) + AMP | intracellular | 3.6.1.8, 6.5.1.1, 6.5.1.3 | C770_GR4Chr1486 | -
MNXR55792_i: 2'-Deoxyinosine-5'-triphosphate pyrophosphohydrolase | dITP + H2O <=> H(+) + diphosphate(3-) + dIMP | intracellular | 3.6.1.-, 3.6.1.19 | C770_GR4Chr0383 | -
MNXR54985_i: 1-(5'-Phosphoribosyl)-5-amino-4-imidazolecarboxamide:pyrophosphate phosphoribosyltransferase | 5-phosphoribosyl diphosphate + 5-amino-4-imidazolecarboxyamide <=> diphosphate(3-) + 5-amino-1-(5-phospho-D-ribosyl)imidazole-4-carboxamide(2-) | intracellular | 2.4.2.7 | C770_GR4Chr2466 | -
MNXR515_i: 1-(5'-Phosphoribosyl)-5-amino-4-(N-succinocarboxamide)-imidazole AMP-lyase | (2S)-2-[5-amino-1-(5-O-phosphonato-beta-D-ribosyl)imidazole-4-carboxamido]succinate <=> 5-amino-1-(5-phospho-D-ribosyl)imidazole-4-carboxamide(2-) + fumarate(2-) | intracellular | 4.3.2.2 | C770_GR4Chr1810 | -
MNXR3872_i: Xanthosine 5'-phosphate phosphohydrolase | H2O + 5'-xanthylate(2-) <=> xanthosine + phosphate | intracellular | 3.1.3.5 | C770_GR4Chr1552 or C770_GR4Chr2929 | -
MNXR4528_i: Xanthosine:orthophosphate ribosyltransferase | 9H-xanthine + alpha-D-ribose 1-phosphate(2-) <=> xanthosine + phosphate | intracellular | 2.4.2.-, 2.4.2.1 | C770_GR4Chr0136 | -
MNXR56361_i: Xanthosine ribohydrolase | H2O + xanthosine <=> 9H-xanthine + beta-D-ribose | intracellular | 3.2.2.1 | C770_GR4Chr0424 | -
MNXR56080_i: Adenosine ribohydrolase | H2O + adenosine <=> adenine + beta-D-ribose | intracellular | 3.2.2.1, 3.2.2.7, 3.2.2.8 | C770_GR4Chr0424 or C770_GR4Chr0136 | -
MNXR56144_i: Inosine ribohydrolase | H2O + inosine <=> hypoxanthine + beta-D-ribose | intracellular | 3.2.2.1, 3.2.2.2, 3.2.2.8 | C770_GR4Chr0424 | -
MNXR56161_i: Guanosine ribohydrolase | H2O + guanosine <=> guanine + beta-D-ribose | intracellular | 3.2.2.1, 3.2.2.2, 3.2.2.8 | C770_GR4Chr0424 | -
MNXR4524_i: guanosine:phosphate alpha-D-ribosyltransferase | guanine + alpha-D-ribose 1-phosphate(2-) <=> guanosine + phosphate | intracellular | 2.4.2.1, 2.4.2.15 | C770_GR4Chr0136 | -
MNXR473_i: Adenine aminohydrolase | H(+) + adenine + H2O <=> NH4(+) + hypoxanthine | intracellular | 3.5.4.2 | C770_GR4Chr2508 or C770_RS29690 [C770_GR4pD0798] | -
MNXR4526_i: inosine:phosphate alpha-D-ribosyltransferase | hypoxanthine + alpha-D-ribose 1-phosphate(2-) <=> inosine + phosphate | intracellular | 2.4.2.1, 2.4.2.15, 2.4.2.44 | C770_GR4Chr0136 | -
MNXR3054_i: hypoxanthine:NAD+ oxidoreductase | H2O + hypoxanthine + NAD(+) <=> H(+) + NADH(2-) + 9H-xanthine | intracellular | 1.1.1.204, 1.17.1.4 | C770_RS19155 [C770_GR4pC0027] or C770_RS19160 [C770_GR4pC0028] or C770_RS19165 [C770_GR4pC0029] or C770_RS20520 [C770_GR4pC0318] or C770_RS20525 [C770_GR4pC0319] or C770_RS20530 [C770_GR4pC0320] or C770_RS27955 [C770_GR4pD0452] or C770_RS27960 [C770_GR4pD0453] or C770_RS28635 [C770_GR4pD0583] or C770_RS28640 [C770_GR4pD0584] or C770_RS28645 [C770_GR4pD0585] or C770_RS29050 [C770_GR4pD0665] or C770_RS29055 [C770_GR4pD0666] or C770_RS29060 [C770_GR4pD0667] or C770_RS29645 [C770_GR4pD0789] or C770_RS29650 [C770_GR4pD0790] or C770_RS31730 [C770_GR4pD1205] or C770_RS31735 [C770_GR4pD1206] or C770_RS31740 [C770_GR4pD1207] | -
MNXR5348_i: xanthine:NAD+ oxidoreductase | H(+) + NADH(2-) + 7,9-dihydro-1H-purine-2,6,8(3H)-trione <=> 9H-xanthine + H2O + NAD(+) | intracellular | 1.1.1.204, 1.17.1.4 | C770_RS19155 [C770_GR4pC0027] or C770_RS19160 [C770_GR4pC0028] or C770_RS19165 [C770_GR4pC0029] or C770_RS20520 [C770_GR4pC0318] or C770_RS20525 [C770_GR4pC0319] or C770_RS20530 [C770_GR4pC0320] or C770_RS27955 [C770_GR4pD0452] or C770_RS27960 [C770_GR4pD0453] or C770_RS28635 [C770_GR4pD0583] or C770_RS28640 [C770_GR4pD0584] or C770_RS28645 [C770_GR4pD0585] or C770_RS29050 [C770_GR4pD0665] or C770_RS29055 [C770_GR4pD0666] or C770_RS29060 [C770_GR4pD0667] or C770_RS29645 [C770_GR4pD0789] or C770_RS29650 [C770_GR4pD0790] or C770_RS31730 [C770_GR4pD1205] or C770_RS31735 [C770_GR4pD1206] or C770_RS31740 [C770_GR4pD1207] | -
MNXR5351_i: Hypoxanthine:oxygen oxidoreductase | H2O + hypoxanthine + dioxygen <=> 9H-xanthine + hydrogen peroxide | intracellular | 1.17.1.4, 1.17.3.2, 1.2.3.11 | C770_RS19155 [C770_GR4pC0027] or C770_RS19160 [C770_GR4pC0028] or C770_RS19165 [C770_GR4pC0029] or C770_RS20520 [C770_GR4pC0318] or C770_RS20525 [C770_GR4pC0319] or C770_RS20530 [C770_GR4pC0320] or C770_RS27955 [C770_GR4pD0452] or C770_RS27960 [C770_GR4pD0453] or C770_RS28635 [C770_GR4pD0583] or C770_RS28640 [C770_GR4pD0584] or C770_RS28645 [C770_GR4pD0585] or C770_RS29050 [C770_GR4pD0665] or C770_RS29055 [C770_GR4pD0666] or C770_RS29060 [C770_GR4pD0667] or C770_RS29645 [C770_GR4pD0789] or C770_RS29650 [C770_GR4pD0790] or C770_RS31730 [C770_GR4pD1205] or C770_RS31735 [C770_GR4pD1206] or C770_RS31740 [C770_GR4pD1207] | -
MNXR5352_i: Xanthine:oxygen oxidoreductase | hydrogen peroxide + 7,9-dihydro-1H-purine-2,6,8(3H)-trione <=> 9H-xanthine + H2O + dioxygen | intracellular | 1.17.3.2 | C770_RS19155 [C770_GR4pC0027] or C770_RS19160 [C770_GR4pC0028] or C770_RS19165 [C770_GR4pC0029] or C770_RS20520 [C770_GR4pC0318] or C770_RS20525 [C770_GR4pC0319] or C770_RS20530 [C770_GR4pC0320] or C770_RS27955 [C770_GR4pD0452] or C770_RS27960 [C770_GR4pD0453] or C770_RS28635 [C770_GR4pD0583] or C770_RS28640 [C770_GR4pD0584] or C770_RS28645 [C770_GR4pD0585] or C770_RS29050 [C770_GR4pD0665] or C770_RS29055 [C770_GR4pD0666] or C770_RS29060 [C770_GR4pD0667] or C770_RS29645 [C770_GR4pD0789] or C770_RS29650 [C770_GR4pD0790] or C770_RS31730 [C770_GR4pD1205] or C770_RS31735 [C770_GR4pD1206] or C770_RS31740 [C770_GR4pD1207] | -
MNXR5297_i: Urea amidohydrolase | 2 H(+) + urea + H2O <=> CO(2) + 2 NH4(+) | intracellular | 3.5.1.5 | C770_GR4Chr2572 or C770_GR4Chr2575 or C770_GR4Chr2577 | -
MNXR5248_i: (S)-ureidoglycolate amidohydrolase (decarboxylating) | 2 H(+) + H2O + (-)-ureidoglycolate <=> CO(2) + 2 NH4(+) + glyoxylate | intracellular | 3.5.3.19 | C770_RS26905 [C770_GR4pD0232] or C770_RS27830 [C770_GR4pD0425] | -
MNXR1064_i: ATP:carbamate phosphotransferase | 2 H(+) + carbamoyl phosphate(2-) + ADP <=> CO(2) + NH4(+) + ATP | intracellular | 2.7.2.2 | C770_RS24180 [C770_GR4pC1120] | -
MNXR55044_i: AMP phosphoribohydrolase | adenine + D-ribose 5-phosphate <=> AMP + H2O | intracellular | 3.2.2.4 | C770_GR4Chr1049 | -
MNXR4522_i: Adenosine:phosphate alpha-D-ribosyltransferase | adenosine + phosphate <=> adenine + alpha-D-ribose 1-phosphate(2-) | intracellular | 2.4.2.1, 2.4.2.28 | C770_GR4Chr0136 or C770_GR4Chr0424 | -
MNXR55844_i: D-Ribose 1,5-phosphomutase | alpha-D-ribose 1-phosphate(2-) <=> D-ribose 5-phosphate | intracellular | 5.4.2.2, 5.4.2.7 | C770_GR4Chr0140 or C770_GR4Chr2974 or C770_RS30265 [C770_GR4pD0912] | -
MNXR55861_i: ATP:D-ribose-5-phosphate diphosphotransferase | H(+) + AMP + 5-phosphoribosyl diphosphate <=> ATP + D-ribose 5-phosphate | intracellular | 2.7.6.1 | C770_GR4Chr2453 | -
MNXR55757_i: ATP:GDP phosphotransferase | H(+) + GTP + ADP <=> ATP + GDP(2-) | intracellular | 2.7.4.6, 2.7.4.8 | C770_GR4Chr1174 or C770_GR4Chr2916 | -
MNXR665_i: Allantoate amidinohydrolase | H2O + allantoate <=> urea + (-)-ureidoglycolate | intracellular | 3.5.3.4 | C770_RS29665 [C770_GR4pD0793] | -
MNXR4425_i: 1-(5-Phosphoribosyl)-5-amino-4-carboxyimidazole:L-aspartate ligase (ADP-forming) | H(+) + (2S)-2-[5-amino-1-(5-O-phosphonato-beta-D-ribosyl)imidazole-4-carboxamido]succinate + ADP + phosphate <=> ATP + L-aspartate(1-) + 5-amino-1-(5-phosphonato-D-ribosyl)imidazole-4-carboxylate | intracellular | 6.3.2.6 | C770_GR4Chr1823 | -
MNXR591_i: 5-carboxyamino-1-(5-phospho-D-ribosyl)imidazole carboxymutase | 5-amino-1-(5-phosphonato-D-ribosyl)imidazole-4-carboxylate <=> 5-carboxylatoamino-1-(5-O-phosphonato-D-ribosyl)imidazole(3-) | intracellular | 5.4.99.18 | C770_GR4Chr2911 | -
MNXR883_i: ATP:ADP phosphatransferase | ATP + ADP <=> ATP + ADP | intracellular | 2.4.2.12, 2.7.4.6, 3.6.4.10 | C770_GR4Chr1174 or C770_GR4Chr2916 | -
MNXR479_i: ATP:AMP phosphotransferase | AMP + ATP <=> 2 ADP | intracellular | 2.7.4.3 | C770_GR4Chr1394 | -
MNXR55766_i: ATP:IDP phosphotransferase | H(+) + ATP + IDP <=> ITP(3-) + ADP | intracellular | 2.7.4.6 | C770_GR4Chr1174 | -
MNXR8375_i: 5-hydroxyisourate amidohydrolase | H(+) + 5-hydroxy-2-oxo-4-ureido-2,5-dihydro-1H-imidazole-5-carboxylate <=> 5-hydroxyisouric acid + H2O | intracellular | 3.5.2.17 | C770_RS27835 [C770_GR4pD0426] or C770_RS29655 [C770_GR4pD0791] | -
MNXR55609_i: guanosine 3'-diphosphate 5'-triphosphate 5'-phosphohydrolase | 2 H(+) + guanosine 3',5'-bis(diphosphate) + phosphate <=> H(+) + guanosine 3'-diphosphate 5'-triphosphate + H2O | intracellular | 3.6.1.11, 3.6.1.40 | C770_GR4Chr0751 or C770_GR4Chr1197 | -
MNXR37_i: 2',3'-Cyclic GMP 3'-nucleotidohydrolase | H2O + 2',3'-cyclic GMP <=> H(+) + 3'-GMP | intracellular | 3.1.4.16 | C770_GR4Chr1663 | -
MNXR36_i: 2',3'-Cyclic AMP 3'-nucleotidohydrolase | H2O + 2',3'-cyclic AMP <=> H(+) + 3'-AMP | intracellular | 3.1.4.16 | C770_GR4Chr1663 | -
MNXR892_i: ATP phosphohydrolase | H2O + ATP <=> H(+) + ADP + phosphate | intracellular | 3.6.3.6 | C770_GR4Chr1486 | -
MNXR55758_i: ATP:dIDP phosphotransferase | dIDP + ATP <=> dITP + ADP | intracellular | 2.7.4.6 | C770_GR4Chr1174 | -
MNXR486_i: ATP:adenosine 5'-phosphotransferase | H(+) + AMP + ADP <=> adenosine + ATP | intracellular | 2.7.1.20, 2.7.1.74 | C770_GR4Chr1552 or C770_GR4Chr2929 | -
MNXR3880_i: Adenosine 5'-monophosphate phosphohydrolase | adenosine + phosphate <=> AMP + H2O | intracellular | 3.1.3.1, 3.1.3.2, 3.1.3.31, 3.1.3.5, 3.1.3.6, 3.6.1.11, 3.6.1.5, 3.6.1.9 | C770_GR4Chr1552 or C770_GR4Chr2929 | -